Vitamin B6 metabolism in Thermococcus sp. CL1
Subsystem of Path2Models BMID000000142067, a genome-scale metabolic model of Thermococcus sp. CL1. It holds 2 reactions and 4 genes.
The model assigns no subsystems; reactions are grouped by the KEGG pathway of their KEGG reaction, so a group may be only a fragment of its pathway. Arrows are two-way because the pipeline did not curate directions.

reaction | equation | compartment | EC | gene rule | PMID
MNXR60414_i: Pyridoxal 5-phosphate synthase | H(+) + pyridoxal 5'-phosphate + 3 H2O + L-glutamate + phosphate <-> D-ribulose 5-phosphate(2-) + L-glutamine zwitterion + D-glyceraldehyde 3-phosphate | intracellular | 4.3.3.6 | pdxT [CL1_0795] or pdxS [CL1_0796] | -
MNXR239_i: O-Phospho-4-hydroxy-L-threonine phospho-lyase (adding water) | H2O + 4-(phosphonooxy)-L-threonine <-> 4-hydroxy-L-threonine + phosphate | intracellular | 4.2.3.1 | CL1_RS02775 [CL1_0537] or thrC [CL1_1302] | -

Genes: pdxT, pdxS, CL1_RS02775, thrC